Metabolic pathways - Euwallacea fornicatus (polyphagous shot-hole borer) (part 8 of 8)
KEGG pathway efor01100
Organism: Euwallacea fornicatus (polyphagous shot-hole borer) (Eukaryotes > Animals > Insects > Coleoptera)
Derived from the reference map by orthology, which does not show that the pathway is active here.
Only part of this genome's gene assignments is listed here.

Further reactions
- Carbamate <=> Carbamoyl phosphate. ATP + Carbamate <=> ADP + Carbamoyl phosphate (R01395, EC 6.3.5.5). Catalysed by carbamoyl-phosphate synthase / aspartate carbamoyltransferase / dihydroorotase: rudimentary.
- Hydrogen selenide <=> Selenophosphoric acid. ATP + Hydrogen selenide + H2O <=> AMP + Selenophosphoric acid + Orthophosphate (R03595, EC 2.7.9.3). Catalysed by selenide, water dikinase: Sps1 (136348690).
- Linoleate <=> Phosphatidylcholine. Phosphatidylcholine + H2O <=> 1-Acyl-sn-glycero-3-phosphocholine + Linoleate (R07064, EC 3.1.1.4). Catalysed by secretory phospholipase A2: GXIVsPLA2, 136342518, 136345197, 136346202, GIIIspla2; phospholipase B1, membrane-associated: 136349134; calcium-independent phospholipase A2: iPLA2-VIA.
- Glutaminyl-tRNA <=> L-Glutamine. ATP + L-Glutamine + tRNA(Gln) <=> AMP + Diphosphate + Glutaminyl-tRNA (R03652, EC 6.1.1.18). Catalysed by glutaminyl-tRNA synthetase: GlnRS (136344573).
- L-Dopachrome <=> 5,6-Dihydroxyindole-2-carboxylate (R03673, EC 5.3.3.12). Catalysed by dopachrome tautomerase: Y-f (136347345).
- 5,6-Dihydroxyindole <=> Indole-5,6-quinone. 2 5,6-Dihydroxyindole + Oxygen <=> 2 Indole-5,6-quinone + 2 H2O (R04884, EC 1.14.18.1). Catalysed by tyrosinase: PPO2.
- 2-Dehydro-3-deoxy-L-fuconate <=> L-Fuconate. L-Fuconate <=> 2-Dehydro-3-deoxy-L-fuconate + H2O (R03688, EC 4.2.1.68). Catalysed by L-fuconate dehydratase: 136348666.
- Tryparedoxin <=> Tryparedoxin disulfide. 2'-Deoxyribonucleoside diphosphate + Tryparedoxin disulfide + H2O <=> Ribonucleoside diphosphate + Tryparedoxin (R08363, EC 1.17.4.1). Catalysed by ribonucleoside-diphosphate reductase subunit M1: RnrL; ribonucleoside-diphosphate reductase subunit M2: RnrS.
- Protein lysine <=> Protein N6-methyl-L-lysine. Protein lysine + S-Adenosyl-L-methionine <=> Protein N6-methyl-L-lysine + S-Adenosyl-L-homocysteine (R03875, EC 2.1.1.354, 2.1.1.355, 2.1.1.356, 2.1.1.357, 2.1.1.360, 2.1.1.361, 2.1.1.367, 2.1.1.60). Catalysed by [histone H3]-lysine9 N-methyltransferase (ecotropic virus integration site 1 protein): ham (136347444); [histone H3]-lysine4 N-trimethyltransferase ASH1L: ash1 (136343151); [histone H3]-lysine4 N-trimethyltransferase MLL1: trx (136348455); [histone H3]-lysine4 N-trimethyltransferase MLL3: 136348909; [histone H3]-lysine4 N-trimethyltransferase MLL5: upSET (136349520); [histone H3]-lysine9 N-trimethyltransferase SUV39H: 136342998; [histone H3]-lysine9 N-trimethyltransferase EHMT: G9a (136338829); [histone H3]-lysine4 N-trimethyltransferase SETD1: Set1 (136347479); [histone H3]-lysine36 N-dimethyltransferase NSD2: NSD (136346582); [histone H3]-lysine4/36 N-trimethyltransferase SMYD: Smyd3 (136343484); [histone H3]-lysine79 N-trimethyltransferase: 136350663; [histone H4]-lysine20 N-methyltransferase SETD8: 136342731; [histone H3]-lysine27 N-trimethyltransferase EZH2: E(z) (136344500); [histone H3]-lysine36 N-dimethyltransferase SETMAR: 136338706, 136342826; calmodulin-lysine N-methyltransferase: 136338796.
- Protein N6-methyl-L-lysine <=> Protein N6,N6-dimethyl-L-lysine. S-Adenosyl-L-methionine + Protein N6-methyl-L-lysine <=> S-Adenosyl-L-homocysteine + Protein N6,N6-dimethyl-L-lysine (R04866, EC 2.1.1.354, 2.1.1.355, 2.1.1.356, 2.1.1.357, 2.1.1.360, 2.1.1.362, 2.1.1.60). Catalysed by [histone H3]-lysine4 N-trimethyltransferase ASH1L: ash1; [histone H3]-lysine4 N-trimethyltransferase MLL1: trx; [histone H3]-lysine4 N-trimethyltransferase MLL3: 136348909; [histone H3]-lysine4 N-trimethyltransferase MLL5: upSET; [histone H3]-lysine9 N-trimethyltransferase SUV39H: 136342998; [histone H3]-lysine9 N-trimethyltransferase EHMT: G9a; [histone H3]-lysine4 N-trimethyltransferase SETD1: Set1; [histone H3]-lysine36 N-dimethyltransferase NSD2: NSD; [histone H3]-lysine4/36 N-trimethyltransferase SMYD: Smyd3; [histone H3]-lysine79 N-trimethyltransferase: 136350663; [histone H4]-N-methyl-L-lysine20 N-methyltransferase: Hmt4-20 (136342988); [histone H3]-lysine27 N-trimethyltransferase EZH2: E(z); [histone H3]-lysine36 N-dimethyltransferase SETMAR: 136338706, 136342826; calmodulin-lysine N-methyltransferase: 136338796.
- Protein N6,N6-dimethyl-L-lysine <=> Protein N6,N6,N6-trimethyl-L-lysine. S-Adenosyl-L-methionine + Protein N6,N6-dimethyl-L-lysine <=> S-Adenosyl-L-homocysteine + Protein N6,N6,N6-trimethyl-L-lysine (R04867, EC 2.1.1.354, 2.1.1.355, 2.1.1.356, 2.1.1.360, 2.1.1.366, 2.1.1.60). Catalysed by [histone H3]-lysine4 N-trimethyltransferase ASH1L: ash1; [histone H3]-lysine4 N-trimethyltransferase MLL1: trx; [histone H3]-lysine4 N-trimethyltransferase MLL3: 136348909; [histone H3]-lysine4 N-trimethyltransferase MLL5: upSET; [histone H3]-lysine9 N-trimethyltransferase SUV39H: 136342998; [histone H3]-lysine9 N-trimethyltransferase EHMT: G9a; [histone H3]-N6,N6-dimethyl-lysine9 N-methyltransferase: egg (136345163); [histone H3]-lysine4 N-trimethyltransferase SETD1: Set1; [histone H3]-lysine36 N-dimethyltransferase NSD2: NSD; [histone H3]-lysine4/36 N-trimethyltransferase SMYD: Smyd3; [histone H3]-lysine79 N-trimethyltransferase: 136350663; [histone H3]-lysine27 N-trimethyltransferase EZH2: E(z); calmodulin-lysine N-methyltransferase: 136338796.
- Glutaminyl-tRNA <=> L-Glutamyl-tRNA(Gln). Glutaminyl-tRNA + L-Glutamate + Orthophosphate + ADP <=> L-Glutamyl-tRNA(Gln) + L-Glutamine + ATP + H2O (R03905, EC 6.3.5.7). Catalysed by aspartyl-tRNA(Asn)/glutamyl-tRNA(Gln) amidotransferase subunit A: GatA (136350217); aspartyl-tRNA(Asn)/glutamyl-tRNA(Gln) amidotransferase subunit B: GatB (136349229); aspartyl-tRNA(Asn)/glutamyl-tRNA(Gln) amidotransferase subunit C: GatC (136340317).
- 3-Hydroxyisovaleryl-CoA <=> 3-Methylcrotonyl-CoA. 3-Hydroxyisovaleryl-CoA <=> 3-Methylcrotonyl-CoA + H2O (R04137, EC 4.2.1.17). Catalysed by enoyl-CoA hydratase: Echs1; enoyl-CoA hydratase / long-chain 3-hydroxyacyl-CoA dehydrogenase: Mtpalpha.
- 2-Acyl-1-alkyl-sn-glycero-3-phosphate <=> 1-Alkyl-2-acylglycerol. 2-Acyl-1-alkyl-sn-glycero-3-phosphate + H2O <=> 1-Alkyl-2-acylglycerol + Orthophosphate (R04162, EC 3.1.3.4). Catalysed by phospholipid phosphatase: 136348118.
- (2S,3S)-3-Hydroxy-2-methylbutanoyl-CoA <=> 2-Methylacetoacetyl-CoA. (2S,3S)-3-Hydroxy-2-methylbutanoyl-CoA + NAD+ <=> 2-Methylacetoacetyl-CoA + NADH + H+ (R04203, EC 1.1.1.178, 1.1.1.35). Catalysed by 3-hydroxyacyl-CoA dehydrogenase: 136340427; 3-hydroxyacyl-CoA dehydrogenase / 3-hydroxy-2-methylbutyryl-CoA dehydrogenase: 136341858, scu (136344665), 136349207.
- (2S,3S)-3-Hydroxy-2-methylbutanoyl-CoA <=> 2-Methylbut-2-enoyl-CoA. (2S,3S)-3-Hydroxy-2-methylbutanoyl-CoA <=> 2-Methylbut-2-enoyl-CoA + H2O (R04204, EC 4.2.1.17). Catalysed by enoyl-CoA hydratase: Echs1; enoyl-CoA hydratase / long-chain 3-hydroxyacyl-CoA dehydrogenase: Mtpalpha.
- 2-Methylbut-2-enoyl-CoA <=> (S)-2-Methylbutanoyl-CoA. (S)-2-Methylbutanoyl-CoA + Acceptor <=> 2-Methylbut-2-enoyl-CoA + Reduced acceptor (R03172, EC 1.3.8.1, 1.3.8.5, 1.3.8.7). Catalysed by butyryl-CoA dehydrogenase: Arc42, 136347324; acyl-CoA dehydrogenase: Mcad; short-chain 2-methylacyl-CoA dehydrogenase: 136346669.
- 2-Aminoethylphosphonate <=> CMP-2-aminoethylphosphonate. CTP + 2-Aminoethylphosphonate <=> Diphosphate + CMP-2-aminoethylphosphonate (R04247, EC 2.7.7.14). Catalysed by ethanolamine-phosphate cytidylyltransferase: Pect.
- CMP-2-aminoethylphosphonate <=> Diacylglyceryl-2-aminoethylphosphonate. CMP-2-aminoethylphosphonate + 1,2-Diacyl-sn-glycerol <=> CMP + Diacylglyceryl-2-aminoethylphosphonate (R04920, EC 2.7.8.1). Catalysed by ethanolaminephosphotransferase: bbc, 136342131.
- O-1-Alk-1-enyl-2-acyl-sn-glycero-3-phosphoethanolamine <=> 1-Alkyl-2-acylglycerophosphoethanolamine. 1-Alkyl-2-acylglycerophosphoethanolamine + 2 Ferrocytochrome b5 + Oxygen + 2 H+ <=> O-1-Alk-1-enyl-2-acyl-sn-glycero-3-phosphoethanolamine + 2 Ferricytochrome b5 + 2 H2O (R04571, EC 1.14.19.77). Catalysed by plasmanylethanolamine desaturase: Kua (136339140).
- O-1-Alk-1-enyl-2-acyl-sn-glycero-3-phosphoethanolamine <=> 1-Alkenyl-2-acylglycerol. O-1-Alk-1-enyl-2-acyl-sn-glycero-3-phosphoethanolamine + CMP <=> 1-Alkenyl-2-acylglycerol + CDP-ethanolamine (R07384, EC 2.7.8.1). Catalysed by ethanolaminephosphotransferase: bbc, 136342131.
- O-1-Alk-1-enyl-2-acyl-sn-glycero-3-phosphoethanolamine <=> 2-Acyl-1-(1-alkenyl)-sn-glycero-3-phosphate. O-1-Alk-1-enyl-2-acyl-sn-glycero-3-phosphoethanolamine + H2O <=> 2-Acyl-1-(1-alkenyl)-sn-glycero-3-phosphate + Ethanolamine (R07385, EC 3.1.4.4). Catalysed by phospholipase D1/2: Pld; phospholipase D3/4: 136340542.
- Phosphatidylinositol-3,4,5-trisphosphate <=> 1-Phosphatidyl-D-myo-inositol 4,5-bisphosphate. Phosphatidylinositol-3,4,5-trisphosphate + H2O <=> 1-Phosphatidyl-D-myo-inositol 4,5-bisphosphate + Orthophosphate (R04513, EC 3.1.3.67). Catalysed by phosphatidylinositol-3,4,5-trisphosphate 3-phosphatase and dual-specificity protein phosphatase PTEN: Pten.
- Phosphatidylinositol-3,4,5-trisphosphate <=> 1-Phosphatidyl-D-myo-inositol 4,5-bisphosphate. ATP + 1-Phosphatidyl-D-myo-inositol 4,5-bisphosphate <=> ADP + Phosphatidylinositol-3,4,5-trisphosphate (R04545, EC 2.7.1.153). Catalysed by phosphatidylinositol-4,5-bisphosphate 3-kinase catalytic subunit alpha/beta/delta: Pi3K92E (136343286).
- 5-Hydroxyindoleacetaldehyde <=> 5-Hydroxyindoleacetate. 5-Hydroxyindoleacetaldehyde + NAD+ + H2O <=> 5-Hydroxyindoleacetate + H+ + NADH (R04903, EC 1.2.1.3). Catalysed by aldehyde dehydrogenase (NAD+): 136340157, 136345266; aldehyde dehydrogenase family 7 member A1: Aldh7A1.
- 5-Hydroxykynurenamine <=> 5-Hydroxykynurenine. 5-Hydroxykynurenamine + CO2 <=> 5-Hydroxykynurenine (R04909, EC 4.1.1.28). Catalysed by aromatic-L-amino-acid/L-tryptophan decarboxylase: 136347010.
- Se-Methyl-L-selenocysteine <=> Methaneselenol. Se-Methyl-L-selenocysteine + H2O <=> Pyruvate + Ammonia + Methaneselenol (R09366, EC 4.4.1.1, 4.4.1.13). Catalysed by kynurenine---oxoglutarate transaminase / cysteine-S-conjugate beta-lyase / glutamine---phenylpyruvate transaminase: Kyat; cystathionine gamma-lyase: Cth.
- L-Selenocystathionine <=> Selenohomocysteine. L-Selenocystathionine + H2O <=> Selenohomocysteine + Ammonia + Pyruvate (R04941, EC 4.4.1.13). Catalysed by kynurenine---oxoglutarate transaminase / cysteine-S-conjugate beta-lyase / glutamine---phenylpyruvate transaminase: Kyat.
- L-Selenomethionine <=> Methaneselenol. L-Selenomethionine + H2O <=> Methaneselenol + Ammonia + 2-Oxobutanoate (R04770, EC 4.4.1.1). Catalysed by cystathionine gamma-lyase: Cth.
- L-Selenomethionine <=> Selenomethionyl-tRNA(Met). ATP + L-Selenomethionine + tRNA(Met) <=> AMP + Diphosphate + Selenomethionyl-tRNA(Met) (R04773, EC 6.1.1.10). Catalysed by methionyl-tRNA synthetase: MetRS (136341647), MetRS-m (136348649).
- D-Urobilinogen <=> Bilirubin beta-diglucuronide. Bilirubin beta-diglucuronide + 2 H2O + 3 Reduced acceptor <=> D-Urobilinogen + 2 D-Glucuronate + 3 Acceptor (R04979, EC 3.2.1.31). Catalysed by beta-glucuronidase: 136340220.
- trans-3-Chloroacrylic acid <=> trans-3-Chloroallyl aldehyde. trans-3-Chloroallyl aldehyde + H2O <=> trans-3-Chloroacrylic acid + 2 H+ (R05237, EC 1.2.1.3). Catalysed by aldehyde dehydrogenase (NAD+): 136340157, 136345266.
- trans-3-Chloroallyl aldehyde <=> trans-3-Chloro-2-propene-1-ol. trans-3-Chloro-2-propene-1-ol + NAD+ <=> trans-3-Chloroallyl aldehyde + NADH + H+ (R05233, EC 1.1.1.1). Catalysed by S-(hydroxymethyl)glutathione dehydrogenase / alcohol dehydrogenase: Fdh.
- cis-3-Chloroacrylic acid <=> cis-3-Chloroallyl aldehyde. cis-3-Chloroallyl aldehyde + H2O <=> cis-3-Chloroacrylic acid + 2 H+ (R05238, EC 1.2.1.3). Catalysed by aldehyde dehydrogenase (NAD+): 136340157, 136345266.
- cis-3-Chloroallyl aldehyde <=> cis-3-Chloro-2-propene-1-ol. cis-3-Chloro-2-propene-1-ol + NAD+ <=> cis-3-Chloroallyl aldehyde + NADH + H+ (R05234, EC 1.1.1.1). Catalysed by S-(hydroxymethyl)glutathione dehydrogenase / alcohol dehydrogenase: Fdh.
- Chloroacetic acid <=> Chloroacetaldehyde. Chloroacetaldehyde + NAD+ + H2O <=> Chloroacetic acid + NADH + H+ (R05286, EC 1.2.1.3). Catalysed by aldehyde dehydrogenase (NAD+): 136340157, 136345266.
- Reduced riboflavin <=> Riboflavin. Reduced riboflavin + NADP+ <=> Riboflavin + NADPH + H+ (R05707, EC 1.5.1.30). Catalysed by biliverdin reductase / flavin reductase: 136342253.
- 1-Phosphatidyl-1D-myo-inositol 3,5-bisphosphate <=> 1-Phosphatidyl-1D-myo-inositol 3-phosphate. ATP + 1-Phosphatidyl-1D-myo-inositol 3-phosphate <=> ADP + 1-Phosphatidyl-1D-myo-inositol 3,5-bisphosphate (R05802, EC 2.7.1.150). Catalysed by 1-phosphatidylinositol-3-phosphate 5-kinase: fab1 (136348365).
- Forssman antigen <=> Globoside. H2O + Forssman antigen <=> N-Acetyl-D-galactosamine + Globoside (R05966, EC 3.2.1.49). Catalysed by alpha-N-acetylgalactosaminidase: 136343627.
- Globo-H <=> Galactosylgloboside. GDP-L-fucose + Galactosylgloboside <=> GDP + Globo-H (R05968, EC 2.4.1.69). Catalysed by galactoside 2-L-fucosyltransferase 1/2: 136346840.
- L-Allothreonine <=> Glycine. L-Allothreonine <=> Glycine + Acetaldehyde (R06171, EC 4.1.2.48). Catalysed by threonine aldolase: 136343086.
- Gal-TypeIIA glycolipid <=> Type IIIH glycolipid. GDP-L-fucose + Gal-TypeIIA glycolipid <=> GDP + Type IIIH glycolipid (R06031, EC 2.4.1.69). Catalysed by galactoside 2-L-fucosyltransferase 1/2: 136346840.
- 15(S)-HPETE <=> (15S)-15-Hydroxy-5,8,11-cis-13-trans-eicosatetraenoate. 2 Glutathione + 15(S)-HPETE <=> Glutathione disulfide + (15S)-15-Hydroxy-5,8,11-cis-13-trans-eicosatetraenoate + H2O (R07035, EC 1.11.1.12). Catalysed by phospholipid-hydroperoxide glutathione peroxidase: 136341089.
- D-Arabitol <=> D-Xylulose. D-Arabitol + NADP+ <=> D-Xylulose + NADPH + H+ (R07143, EC 1.1.1.287). Catalysed by D-arabinitol dehydrogenase (NADP+): 136342456.
- D-Arabitol <=> D-Ribulose. D-Arabitol + NADP+ <=> D-Ribulose + NADPH + H+ (R07144, EC 1.1.1.287). Catalysed by D-arabinitol dehydrogenase (NADP+): 136342456.
- 1-(1-Alkenyl)-sn-glycero-3-phosphoethanolamine <=> O-1-Alk-1-enyl-2-acyl-sn-glycero-3-phosphoethanolamine. O-1-Alk-1-enyl-2-acyl-sn-glycero-3-phosphoethanolamine + H2O <=> 1-(1-Alkenyl)-sn-glycero-3-phosphoethanolamine + Carboxylate (R07379, EC 3.1.1.4). Catalysed by secretory phospholipase A2: GXIVsPLA2, 136342518, 136345197, 136346202, GIIIspla2; phospholipase B1, membrane-associated: 136349134; calcium-independent phospholipase A2: iPLA2-VIA.
- 9-cis-Retinol <=> 9-cis-Retinal. 9-cis-Retinol + NADP+ <=> 9-cis-Retinal + NADPH + H+ (R08383, EC 1.1.1.-). Catalysed by dehydrogenase/reductase SDR family member 4: Dhrs4; retinol dehydrogenase 11: 136348222; retinol dehydrogenase 12: 136343726.
- N-Acetyl-D-galactosamine <=> N-Acetyl-alpha-D-galactosamine 1-phosphate. N-Acetyl-D-galactosamine + ATP <=> N-Acetyl-alpha-D-galactosamine 1-phosphate + ADP (R08967, EC 2.7.1.157). Catalysed by N-acetylgalactosamine kinase: Galk (136339353).
- FADH2 <=> FAD. FAD + NADPH + H+ <=> FADH2 + NADP+ (R09520, EC 1.5.1.30). Catalysed by biliverdin reductase / flavin reductase: 136342253.
- Phosphatidylinositol-3,4,5-trisphosphate <=> 1-Phosphatidyl-1D-myo-inositol 3,4-bisphosphate. Phosphatidylinositol-3,4,5-trisphosphate + H2O <=> 1-Phosphatidyl-1D-myo-inositol 3,4-bisphosphate + Orthophosphate (R09827, EC 3.1.3.36). Catalysed by inositol polyphosphate 5-phosphatase INPP5B/F: Ocrl; inositol polyphosphate 5-phosphatase INPP5E: INPP5E; synaptojanin: Synj.
- Leukotriene C4 <=> Leukotriene D4. Leukotriene C4 + H2O <=> Leukotriene D4 + L-Glutamate (R09875, EC 3.4.19.14). Catalysed by gamma-glutamyltranspeptidase / glutathione hydrolase / leukotriene-C4 hydrolase: 136338687.
- 1D-chiro-Inositol <=> 1-Keto-D-chiro-inositol. 1D-chiro-Inositol + NAD+ <=> 1-Keto-D-chiro-inositol + NADH + H+ (R09951, EC 1.1.1.369). Catalysed by myo-inositol 2-dehydrogenase / D-chiro-inositol 1-dehydrogenase: 136346545.
- 2,3-Epoxymenaquinone <=> Menaquinone. 2,3-Epoxymenaquinone + Dithiothreitol <=> Menaquinone + Oxidized dithiothreitol + H2O (R09992, EC 1.17.4.4). Catalysed by vitamin-K-epoxide reductase (warfarin-sensitive): Vkor.
- Very-long-chain (3R)-3-hydroxyacyl-CoA <=> Very-long-chain 3-oxoacyl-CoA. Very-long-chain (3R)-3-hydroxyacyl-CoA + NADP+ <=> Very-long-chain 3-oxoacyl-CoA + NADPH + H+ (R10826, EC 1.1.1.330). Catalysed by 17beta-estradiol 17-dehydrogenase / very-long-chain 3-oxoacyl-CoA reductase: spidey.
- Very-long-chain (3R)-3-hydroxyacyl-CoA <=> Very-long-chain trans-2,3-dehydroacyl-CoA. Very-long-chain (3R)-3-hydroxyacyl-CoA <=> Very-long-chain trans-2,3-dehydroacyl-CoA + H2O (R10827, EC 4.2.1.134). Catalysed by very-long-chain (3R)-3-hydroxyacyl-CoA dehydratase: Hacd1 (136342312), Hacd2 (136349050).
- 1-Phosphatidyl-1D-myo-inositol 3,5-bisphosphate <=> 1-Phosphatidyl-1D-myo-inositol 5-phosphate. 1-Phosphatidyl-1D-myo-inositol 3,5-bisphosphate + H2O <=> 1-Phosphatidyl-1D-myo-inositol 5-phosphate + Orthophosphate (R10928, EC 3.1.3.95). Catalysed by myotubularin-related protein 1/2: mtm (136345267); myotubularin-related protein 3/4: 136345070; myotubularin-related protein 6/7/8: Mtmr6 (136343333); myotubularin-related protein 14: EDTP (136350636).
- 1-Phosphatidyl-1D-myo-inositol 5-phosphate <=> 1-Phosphatidyl-D-myo-inositol 4,5-bisphosphate. ATP + 1-Phosphatidyl-1D-myo-inositol 5-phosphate <=> ADP + 1-Phosphatidyl-D-myo-inositol 4,5-bisphosphate (R05803, EC 2.7.1.149). Catalysed by 1-phosphatidylinositol-5-phosphate 4-kinase: PIP4K (136347568).
- (S)-2-Aminobutanoate <=> 2-Oxobutanoate. (S)-2-Aminobutanoate + 2-Oxoglutarate <=> 2-Oxobutanoate + L-Glutamate (R10991, EC 2.6.1.42). Catalysed by branched-chain amino acid aminotransferase: Bcat.
- (S)-2-Aminobutanoate <=> 2-Oxobutanoate. L-Alanine + 2-Oxobutanoate <=> Pyruvate + (S)-2-Aminobutanoate (R10992, EC 2.6.1.44). Catalysed by alanine-glyoxylate transaminase / (R)-3-amino-2-methylpropionate-pyruvate transaminase: 136344719.
- (S)-2-Aminobutanoate <=> gamma-L-Glutamyl-L-2-aminobutyrate. ATP + L-Glutamate + (S)-2-Aminobutanoate <=> ADP + Orthophosphate + gamma-L-Glutamyl-L-2-aminobutyrate (R10993, EC 6.3.2.2). Catalysed by glutamate---cysteine ligase catalytic subunit: Gclc; glutamate---cysteine ligase regulatory subunit: Gclm.
- gamma-L-Glutamyl-L-2-aminobutyrate <=> Ophthalmate. ATP + gamma-L-Glutamyl-L-2-aminobutyrate + Glycine <=> ADP + Orthophosphate + Ophthalmate (R10994, EC 6.3.2.3). Catalysed by glutathione synthase: 136339788.
- 1-Phosphatidyl-1D-myo-inositol 3,5-bisphosphate <=> 1-Phosphatidyl-1D-myo-inositol 3-phosphate. 1-Phosphatidyl-1D-myo-inositol 3,5-bisphosphate + H2O <=> 1-Phosphatidyl-1D-myo-inositol 3-phosphate + Orthophosphate (R12124, EC 3.1.3.-). Catalysed by phosphatidylinositol 3,5-bisphosphate 5-phosphatase: FIG4 (136345707).
- Polyprenol <=> Dolichol. Dolichol + NADP+ <=> Polyprenol + NADPH + H+ (R12299, EC 1.3.1.94). Catalysed by 3-oxo-5-alpha-steroid 4-dehydrogenase 3 / polyprenol reductase: 136340930.
- Dolichol <=> Dolichyl phosphate. CTP + Dolichol <=> CDP + Dolichyl phosphate (R01018, EC 2.7.1.108). Catalysed by dolichol kinase: Dolk (136342781).
- Dolichal <=> ditrans,polycis-Polyprenal. Dolichal + NADP+ <=> ditrans,polycis-Polyprenal + NADPH + H+ (R13444, EC 1.3.1.94). Catalysed by 3-oxo-5-alpha-steroid 4-dehydrogenase 3 / polyprenol reductase: 136340930.
- C22972 <=> C22966 + Hexadecanoic acid. C22972 + H2O <=> C22966 + Hexadecanoic acid (R12687, EC 3.-.-.-). Catalysed by GPI inositol-deacylase: PGAP1.
- C22966 <=> C22967. C22966 + H2O <=> C22967 + Unsaturated fatty acid (R13395, EC 3.1.1.-). Catalysed by post-GPI attachment to proteins factor 3: PGAP3.
- Acyl-[acyl-carrier protein] + Malonyl-[acyl-carrier protein] <=> 3-Oxoacyl-[acyl-carrier protein] + CO2 + Acyl-carrier protein (R02768, EC 2.3.1.179). Catalysed by 3-oxoacyl-[acyl-carrier-protein] synthase II: 136349594.

Other genes on the map
- RFeSP (136346286): ubiquinol-cytochrome c reductase iron-sulfur subunit [K00411; EC 7.1.1.8]
- Cyt-c1 (136339770): ubiquinol-cytochrome c reductase cytochrome c1 subunit [K00413]
- UQCR-C2 (136344720): ubiquinol-cytochrome c reductase core subunit 2 [K00415]
- UQCR-11 (136345137): ubiquinol-cytochrome c reductase subunit 6 [K00416]
- ox (136342467): ubiquinol-cytochrome c reductase subunit 9 [K00419]
- 136349448: ubiquinol-cytochrome c reductase subunit 10 [K00420]
- Hsepi (136348610): heparosan-N-sulfate-glucuronate 5-epimerase [K01793; EC 5.1.3.17]
- ATPsynB (136349476): F-type H+-transporting ATPase subunit b [K02127]
- ATPsynC (136341305): F-type H+-transporting ATPase subunit c [K02128]
- ATPsynE (136339454): F-type H+-transporting ATPase subunit e [K02129]
- ATPsynCF6 (136344010): F-type H+-transporting ATPase subunit 6 [K02131]
- blw (136345098): F-type H+-transporting ATPase subunit alpha [K02132]
- ATPsynbeta (136347604): F-type H+-transporting ATPase subunit beta [K02133; EC 7.1.2.2]
- ATPsyndelta (136341862): F-type H+-transporting ATPase subunit delta [K02134]
- sun (136349279): F-type H+-transporting ATPase subunit epsilon [K02135]
- ATPsyngamma (136341512): F-type H+-transporting ATPase subunit gamma [K02136]
- ATPsynO (136341051): F-type H+-transporting ATPase subunit O [K02137]
- ATPsynD (136348275): F-type H+-transporting ATPase subunit d [K02138]
- ATPsynG (136347873): F-type H+-transporting ATPase subunit g [K02140]
- VhaSFD (136340255): V-type H+-transporting ATPase subunit H [K02144]
- 136345976: V-type H+-transporting ATPase subunit A [K02145; EC 7.1.2.2]
- VhaAC39-1 (136346110): V-type H+-transporting ATPase subunit d [K02146]
- Vha55 (136343204): V-type H+-transporting ATPase subunit B [K02147]
- Vha44 (136348095): V-type H+-transporting ATPase subunit C [K02148]
- 136340741: V-type H+-transporting ATPase subunit D [K02149]
- Vha26 (136339355): V-type H+-transporting ATPase subunit E [K02150]
- Vha14-1 (136341924): V-type H+-transporting ATPase subunit F [K02151]
- 136345952: V-type H+-transporting ATPase subunit F [K02151]
- 136341903: V-type proton ATPase subunit G-like [K02152]
- 136341170: V-type H+-transporting ATPase subunit e [K02153]
- Vha100-1 (136339759): V-type H+-transporting ATPase subunit a [K02154]
- 136342856: V-type H+-transporting ATPase subunit a [K02154]
- Vha100-2 (136343508): V-type H+-transporting ATPase subunit a [K02154]
- Vha16-1 (136340798): V-type H+-transporting ATPase 16kDa proteolipid subunit [K02155]
- 136346994: V-type H+-transporting ATPase 16kDa proteolipid subunit [K02155]
- Cox11 (136348267): (RefSeq) cytochrome c oxidase assembly protein COX11, mitochondrial [K02258]
- Cox4 (136342044): cytochrome c oxidase subunit 4 [K02263]
- 136342258: cytochrome c oxidase subunit 5b [K02265]
- levy (136339910): cytochrome c oxidase subunit 6a [K02266]
- COX7AL (136342263): cytochrome c oxidase subunit 7a [K02270]
- sfl (136349009): heparan sulfate N-deacetylase/N-sulfotransferase NDST2 [K02577; EC 3.5.1.-, 2.8.2.8]
- 136340155: MFS transporter, PAT family, solute carrier family 33 (acetyl-CoA transportor), member 1 [K03372; EC 2.3.1.-]
- VhaPPA1-1 (136344491): V-type H+-transporting ATPase 21kDa proteolipid subunit [K03661]
- Atp6v0b (136344775): V-type H+-transporting ATPase 21kDa proteolipid subunit [K03661]
- 136349057: V-type H+-transporting ATPase S1 subunit [K03662]
- VhaAC45 (136350342): V-type H+-transporting ATPase S1 subunit [K03662]
- ND-18 (136346776): NADH dehydrogenase (ubiquinone) Fe-S protein 4 [K03937]
- ND-15 (136342261): NADH dehydrogenase (ubiquinone) Fe-S protein 5 [K03938]
- ND-13A (136350934): NADH dehydrogenase (ubiquinone) Fe-S protein 6 [K03939]
- ND-MWFE (136344666): NADH dehydrogenase (ubiquinone) 1 alpha subcomplex subunit 1 [K03945]
- ND-B8 (136350935): NADH dehydrogenase (ubiquinone) 1 alpha subcomplex subunit 2 [K03946]
- ND-MLRQ (136346024): NADH dehydrogenase (ubiquinone) 1 alpha subcomplex subunit 4 [K03948]
- ND-13B (136349527): NADH dehydrogenase (ubiquinone) 1 alpha subcomplex subunit 5 [K03949]
- ND-B14 (136339277): NADH dehydrogenase (ubiquinone) 1 alpha subcomplex subunit 6 [K03950]
- 136349643: NADH dehydrogenase (ubiquinone) 1 alpha subcomplex subunit 7 [K03951]
- ND-19 (136348143): NADH dehydrogenase (ubiquinone) 1 alpha subcomplex subunit 8 [K03952]
- ND-39 (136342358): NADH dehydrogenase (ubiquinone) 1 alpha subcomplex subunit 9 [K03953]
- ND-42 (136347209): NADH dehydrogenase (ubiquinone) 1 alpha subcomplex subunit 10 [K03954]
- ND-ACP (136338742): NADH dehydrogenase (ubiquinone) 1 alpha/beta subcomplex 1, acyl-carrier protein [K03955]
- ND-B14.7 (136349621): NADH dehydrogenase (ubiquinone) 1 alpha subcomplex subunit 11 [K03956]
- ND-MNLL (136342419): NADH dehydrogenase (ubiquinone) 1 beta subcomplex subunit 1 [K03957]
- 136345825: NADH dehydrogenase (ubiquinone) 1 beta subcomplex subunit 2 [K03958]
- ND-B12 (136340020): NADH dehydrogenase (ubiquinone) 1 beta subcomplex subunit 3 [K03959]
- ND-B15 (136349060): NADH dehydrogenase (ubiquinone) 1 beta subcomplex subunit 4 [K03960]
- ND-SGDH (136349119): NADH dehydrogenase (ubiquinone) 1 beta subcomplex subunit 5 [K03961]
- ND-B17 (136343674): NADH dehydrogenase (ubiquinone) 1 beta subcomplex subunit 6 [K03962]
- ND-B18 (136343493): NADH dehydrogenase (ubiquinone) 1 beta subcomplex subunit 7 [K03963]
- ND-ASHI (136349088): NADH dehydrogenase (ubiquinone) 1 beta subcomplex subunit 8 [K03964]
- ND-B22 (136341347): NADH dehydrogenase (ubiquinone) 1 beta subcomplex subunit 9 [K03965]
- ND-PDSW (136340085): NADH dehydrogenase (ubiquinone) 1 beta subcomplex subunit 10 [K03966]
- ND-B14.5B (136343652): NADH dehydrogenase (ubiquinone) 1 subunit C2 [K03968]
- GAA1 (136339715): GPI-anchor transamidase subunit GAA1 [K05289]
- PIG-K (136342054): GPI-anchor transamidase subunit K [K05290]
- PIG-S (136348769): GPI-anchor transamidase subunit S [K05291]
- PIG-T (136346443): GPI-anchor transamidase subunit T [K05292]
- PIG-U (136341609): GPI-anchor transamidase subunit U [K05293]
- 136346385: cytochrome c [K08738]
- NP15.6 (136346393): NADH dehydrogenase (ubiquinone) 1 beta subcomplex subunit 11 [K11351]
- ND-B16.6 (136339631): NADH dehydrogenase (ubiquinone) 1 alpha subcomplex subunit 13 [K11353]
- 136348530: cytochrome P450 307a1-like [K14939]
- Pfrx (136349478): 6-phosphofructo-2-kinase / fructose-2,6-biphosphatase 2 [K19029; EC 2.7.1.105, 3.1.3.46]
- Tdc2 (136342918): tyrosine decarboxylase [K22329; EC 4.1.1.25]
- Tdc1 (136342938): tyrosine decarboxylase [K22329; EC 4.1.1.25]

Modules complete in this genome
- Serine biosynthesis, glycerate-3P => serine (M00020)
- GABA (gamma-Aminobutyrate) shunt (M00027)
- C10-C20 isoprenoid biosynthesis, non-plant eukaryotes (M00367)
- Ubiquinone biosynthesis, eukaryotes, 4-hydroxybenzoate + polyprenyl-PP => ubiquinone (M00128)
- Pyrimidine degradation, uracil => beta-alanine, thymine => 3-aminoisobutanoate (M00046)
- De novo purine biosynthesis, PRPP + glutamine => IMP (M00048)
- Adenine ribonucleotide biosynthesis, IMP => ADP,ATP (M00049)
- Pyrimidine ribonucleotide biosynthesis, UMP => UDP/UTP,CDP/CTP (M00052)
- Inositol phosphate metabolism, PI=> PIP2 => Ins(1,4,5)P3 => Ins(1,3,4,5)P4 (M00130)
- Inositol phosphate metabolism, Ins(1,3,4)P3 => phytate (M00132)
- Polyamine biosynthesis, arginine => ornithine => putrescine (M00134)
- Lysine degradation, lysine => saccharopine => acetoacetyl-CoA (M00032)
- Deoxyribonucleotide biosynthesis, ADP/GDP/CDP/UDP => dATP/dGTP/dCTP/dUTP (M00053)
- Leucine degradation, leucine => acetoacetate + acetyl-CoA (M00036)
- beta-Oxidation, acyl-CoA synthesis (M00086)
- C1-unit interconversion, eukaryotes (M00141)
- N-glycan precursor biosynthesis (M00055)
- Glycosaminoglycan biosynthesis, linkage tetrasaccharide (M00057)
- Glycosaminoglycan biosynthesis, chondroitin sulfate backbone (M00058)
- Glycosaminoglycan biosynthesis, heparan sulfate backbone (M00059)
- NADH dehydrogenase (ubiquinone) Fe-S protein/flavoprotein complex, mitochondria (M00143)
- Succinate dehydrogenase (ubiquinone) (M00148)
- Citrate cycle, first carbon oxidation, oxaloacetate => 2-oxoglutarate (M00010)
- Citrate cycle, second carbon oxidation, 2-oxoglutarate => oxaloacetate (M00011)
- Glycolysis, core module involving three-carbon compounds (M00002)
- Gluconeogenesis, oxaloacetate => fructose-6P (M00003)
- Pentose phosphate pathway (Pentose phosphate cycle) (M00004)
- PRPP biosynthesis, ribose-5P => PRPP (M00005)
- Pentose phosphate pathway, oxidative phase, glucose-6P => ribulose-5P (M00006)
- Glycolysis (Embden-Meyerhof pathway), glucose => pyruvate (M00001)
- Glutathione biosynthesis, glutamate => glutathione (M00118)
- Fatty acid elongation in endoplasmic reticulum (M00415)
- Pentose phosphate pathway, non-oxidative phase, fructose-6P => ribose-5P (M00007)
- Citrate cycle (TCA cycle, Krebs cycle) (M00009)
- Malonate semialdehyde pathway, propanoyl-CoA => acetyl-CoA (M00013)
- Glucuronate pathway (uronate pathway) (M00014)
- Proline biosynthesis, glutamate => proline (M00015)
- Coenzyme A biosynthesis, pantothenate => CoA (M00120)
- C5 isoprenoid biosynthesis, mevalonate pathway (M00095)
- Acylglycerol degradation (M00098)
- Sphingosine biosynthesis (M00099)
- Sphingosine degradation (M00100)
- UDP-Glc biosynthesis, Glc => UDP-Glc (M00549)
- Glycine cleavage system (M00621)
- Galactose degradation, Leloir pathway, galactose => alpha-D-glucose-1P (M00632)
- UDP-Gal biosynthesis, Gal => UDP-Gal (M00554)
- N-glycosylation by oligosaccharyltransferase (M00072)
- N-glycan precursor trimming (M00073)
- V-type ATPase, eukaryotes (M00160)
- Fatty acid biosynthesis, elongation (M00083)
- Pyruvate oxidation, pyruvate => acetyl-CoA (M00307)
- Fatty acid elongation in mitochondria (M00085)
- beta-Oxidation (M00087)
- Triacylglycerol biosynthesis (M00089)
- Phosphatidylethanolamine (PE) biosynthesis, ethanolamine => PE (M00092)
- Ceramide biosynthesis (M00094)
- beta-Oxidation, peroxisome, VLCFA (M00861)
- Heme biosynthesis, animals and fungi, glycine => heme (M00868)
- Tetrahydrobiopterin biosynthesis, GTP => BH4 (M00842)
- Glycogen degradation, glycogen => glucose-6P (M00855)
- Lipoic acid biosynthesis, eukaryotes, octanoyl-ACP => dihydrolipoyl-H (M00882)
- Lipoic acid biosynthesis, animals and bacteria, octanoyl-ACP => dihydrolipoyl-H => dihydrolipoyl-E2 (M00883)
- Molybdenum cofactor biosynthesis, GTP => molybdenum cofactor (M00880)
- UDP-GlcNAc biosynthesis, eukaryotes, Fru-6P => UDP-GlcNAc (M00892)
- Pyrimidine deoxyribonucleotide biosynthesis, UDP => dTTP (M00938)
- Proline degradation, proline => glutamate (M00970)
- Proline metabolism (M00972)
- GDP-L-Fuc biosynthesis, GDP-Man => GDP-L-Fuc (M01016)
- GPI-anchor remodeling (M00983)
- UDP-GlcNAc biosynthesis, GlcNAc => UDP-GlcNAc (M01003)
- GDP-Man biosynthesis, Man => GDP-Man (M01015)
- GDP-Man biosynthesis, Fru-6P => GDP-Man (M01000)
